Path2Models BMID000000141292: Tryptophan metabolism
Organism: Corynebacterium diphtheriae (strain PW8)
4 reactions and 5 genes.
The model assigns no subsystems; reactions are grouped by the KEGG pathway of their KEGG reaction, so a group may be only a fragment of its pathway. Arrows are two-way because the pipeline did not curate directions.

- H2O + crotonoyl-CoA(4-) ⇌ (S)-3-hydroxybutanoyl-CoA(4-) in the intracellular. (S)-3-Hydroxybutanoyl-CoA hydro-lyase (EC 4.2.1.-, 4.2.1.116, 4.2.1.17, 4.2.1.55), encoded by CDPW8_0785 or MetaCyc_GHZP_796_MONOMER or MetaCyc_GHZP_869_MONOMER.
- 2 H(+) + 2 hydrogen peroxide + 2 superoxide + Cinnavalininate ⇌ 2 3-hydroxyanthranilate + 4 dioxygen in the intracellular. R02670 (EC 1.11.1.21, 1.11.1.6), encoded by CDPW8_0295.
- H2O + indole-3-acetamide ⇌ NH4(+) + indole-3-acetate in the intracellular. Indole-3-acetamide amidohydrolase (EC 3.5.1.4), encoded by MetaCyc_GHZP_2262_MONOMER.
- H2O + quinolinate(2-) ⇌ cis,cis-2-amino-3-(3-oxoprop-1-enyl)but-2-enedioate in the intracellular. R04293, no gene assigned.

Genes: CDPW8_0785, MetaCyc_GHZP_796_MONOMER, MetaCyc_GHZP_869_MONOMER, CDPW8_0295, MetaCyc_GHZP_2262_MONOMER